bg11-EX_photon_e:95.61-control_28Context_Model (extrevaro/e-merlin): Starch and sucrose metabolism
Organism: an organism or community that the file does not name
3 reactions and 3 genes.
The model file names no subsystems; reactions are grouped by the subsystem or pathway that their identifiers have in BiGG, VMH, KEGG or MetaCyc, so a group may be only a fragment of its pathway.

reaction | equation | compartment | EC | gene rule | PMID
Alpha glucosidase | H2O + Maltose C12H22O11 => 2 D-Glucose | cytosol | 3.2.1.20 | SGL_RS03010 | -
Glucosylglycerol-phosphate synthase | ADPglucose C16H23N5O15P2 + Glycerol 3-phosphate => ADP C10H12N5O10P2 + H+ + 2-(beta-D-Glucosyl)-sn-glycerol 3-phosphate | cytosol | 2.4.1.213 | SGL_RS11085 | -
Glucosylglycerol 3-phosphatase | H2O + 2-(beta-D-Glucosyl)-sn-glycerol 3-phosphate => Phosphate + 2-(beta-D-Glucosyl)-sn-glycerol | cytosol | 3.1.3.69 | SGL_RS17630 | -